Exchange and demand reactions in Helicobacter pylori Aklavik86
Subsystem of 1055532.3 (emmamglass/PATHGENN), a genome-scale metabolic model of Helicobacter pylori Aklavik86. It holds 54 reactions.

Boundary reactions, extracellular, both ways: Citrate; Ca2+; Thiamin; L-Methionine; Nitrate; L-Asparagine; Deoxycytidine; Guanosine; Pyridoxol; Oxalate; L-Threonine; Cl-; Na+; Mn2+; D-Fructose; Oxaloacetate; L-Histidine; K+; L-Tryptophan; L-Phenylalanine; Phosphate; 2-Oxoglutarate; Nicotinamide; Adenosine; Co2+; Folate; PAN; Citrulline; L-Cysteine; Riboflavin; Mg; N2; BIOT; L-Alanine; L-Proline; Fe2+; L-Tyrosine; L-Leucine; L-Valine; Tetrathionate; H2O; H+; methymenaquinol 7; Nitrite; L-Arginine; L-Aspartate; L-Glutamine; L-Glutamate; Glycine; L-Isoleucine; L-Lysine; L-Serine; D-Glucose.
Boundary reactions, cytosol, leaves the system: Biomass.